# Novobiocin biosynthesis - Bacillus sp. BS34A
KEGG pathway bacl00401
Organism: Bacillus sp. BS34A (Prokaryotes > Bacteria > Bacilli > Bacillus)
Derived from the reference map by orthology, which does not show that the pathway is active here.
Class: Metabolism > Biosynthesis of other secondary metabolites

Reactions
- L-Tyrosine <=> 3-(4-Hydroxyphenyl)pyruvate. L-Tyrosine + 2-Oxoglutarate <=> 3-(4-Hydroxyphenyl)pyruvate + L-Glutamate (R00734, EC 2.6.1.1, 2.6.1.9). Catalysed by aspartate aminotransferase: aspB (BS34A_24650); histidinol-phosphate aminotransferase: hisC (BS34A_24910); aspartate aminotransferase: yhdR (BS34A_10770).
- Prephenate => 3-(4-Hydroxyphenyl)pyruvate. Prephenate + NAD+ <=> 3-(4-Hydroxyphenyl)pyruvate + CO2 + NADH + H+ (R01728, EC 1.3.1.12). Catalysed by prephenate dehydrogenase: tyrA (BS34A_24900).
